AGORA2 Streptococcus agalactiae CCUG 28551: Peptide metabolism
Organism: Streptococcus agalactiae CCUG 28551
18 reactions and 2 genes.

1. Hydrolysis of L-alanyl-L-aspartate, EC 3.4.11.23
   L-alanyl-L-aspartate + H2O <=> L-alanine + L-aspartate  (cytosol)
   Genes: SAG0054_RS112715 or QOR44_RS04050 [WP_000631567.1]
   MetaNetX MNXR63966

2. Hydrolysis of L-alanyl-L-glutamine, EC 3.4.11.23
   L-alanyl-L-glutamine + H2O <=> L-alanine + L-glutamine  (cytosol)
   Genes: QOR44_RS04050 [WP_000631567.1] or SAG0054_RS112715
   MetaNetX MNXR63967

3. Hydrolysis of L-alanyl-L-glutamate, EC 3.4.11.23
   L-alanyl-L-glutamate + H2O <=> L-alanine + L-glutamate  (cytosol)
   Genes: SAG0054_RS112715 or QOR44_RS04050 [WP_000631567.1]
   MetaNetX MNXR46338

4. Hydrolysis of L-alanylglycine, EC 3.4.11.23
   L-alanylglycine + H2O <=> L-alanine + Glycine  (cytosol)
   Genes: QOR44_RS04050 [WP_000631567.1] or SAG0054_RS112715
   MetaNetX MNXR63968

5. Hydrolysis of L-alanyl-L-histidine, EC 3.4.11.23
   L-alanyl-L-histidine + H2O <=> L-alanine + L-histidine  (cytosol)
   Genes: SAG0054_RS112715 or QOR44_RS04050 [WP_000631567.1]
   MetaNetX MNXR63969

6. Hydrolysis of L-alanyl-L-leucine, EC 3.4.11.23
   L-alanyl-L-leucine + H2O <=> L-alanine + L-leucine  (cytosol)
   Genes: QOR44_RS04050 [WP_000631567.1] or SAG0054_RS112715
   MetaNetX MNXR14387

7. Hydrolysis of L-alanyl-L-threonine, EC 3.4.11.23
   L-alanyl-L-threonine + H2O <=> L-alanine + L-threonine  (cytosol)
   Genes: SAG0054_RS112715 or QOR44_RS04050 [WP_000631567.1]
   MetaNetX MNXR80879

8. Hydrolysis of L-methionyl-L-alanine, EC 3.4.11.23
   H2O + L-methionyl-L-alanine <=> L-alanine + L-methionine  (cytosol)
   Genes: SAG0054_RS112715 or QOR44_RS04050 [WP_000631567.1]
   MetaNetX MNXR80876

9. Hydrolysis of Glycyl-L-methionine, EC 3.4.11.23
   Glycyl-L-methionine + H2O <=> Glycine + L-methionine  (cytosol)
   Genes: SAG0054_RS112715 or QOR44_RS04050 [WP_000631567.1]
   MetaNetX MNXR63965

10. Hydrolysis of Glycyl-L-asparagine, EC 3.4.11.23
   Glycyl-L-asparagine + H2O <=> L-asparagine + Glycine  (cytosol)
   Genes: QOR44_RS04050 [WP_000631567.1] or SAG0054_RS112715
   MetaNetX MNXR63971

11. Hydrolysis of Glycyl-L-aspartate, EC 3.4.11.23
   Glycyl-L-aspartate + H2O <=> L-aspartate + Glycine  (cytosol)
   Genes: QOR44_RS04050 [WP_000631567.1] or SAG0054_RS112715
   MetaNetX MNXR63975

12. Hydrolysis of Glycyl-L-glutamine, EC 3.4.11.23
   Glycyl-L-glutamine + H2O <=> L-glutamine + Glycine  (cytosol)
   Genes: QOR44_RS04050 [WP_000631567.1] or SAG0054_RS112715
   MetaNetX MNXR63972

13. Hydrolysis of Glycyl-L-glutamate, EC 3.4.11.23
   Glycyl-L-glutamate + H2O <=> L-glutamate + Glycine  (cytosol)
   Genes: SAG0054_RS112715 or QOR44_RS04050 [WP_000631567.1]
   MetaNetX MNXR63973

14. Hydrolysis of Glycylleucine, EC 3.4.11.2
   Glycylleucine + H2O <=> Glycine + L-leucine  (cytosol)
   Genes: QOR44_RS04050 [WP_000631567.1] or SAG0054_RS112715
   MetaNetX MNXR100349

15. Hydrolysis of Glycylphenylalanine, EC 3.4.11.2
   Glycylphenylalanine + H2O <=> Glycine + L-phenylalanine  (cytosol)
   Genes: QOR44_RS04050 [WP_000631567.1] or SAG0054_RS112715
   MetaNetX MNXR100357

16. Hydrolysis of Prolylglycine, EC 3.4.13.18
   Glycylproline + H2O <=> Glycine + L-proline  (cytosol)
   Genes: QOR44_RS04050 [WP_000631567.1] or SAG0054_RS112715
   MetaNetX MNXR100360

17. Hydrolysis of Glycyl-L-tyrosine, EC 3.4.11.23
   Glycyl-L-tyrosine + H2O <=> Glycine + L-tyrosine  (cytosol)
   Genes: SAG0054_RS112715 or QOR44_RS04050 [WP_000631567.1]
   MetaNetX MNXR29607

18. Gly-Cys aminopeptidase
   Gly-Cys + H2O => L-cysteine + Glycine  (cytosol)
   Genes: SAG0054_RS112715 or QOR44_RS04050 [WP_000631567.1]
   MetaNetX MNXR29604